Ubiquinone and other terpenoid-quinone biosynthesis - Wolbachia endosymbiont of Delia radicum
KEGG pathway wej00130
Organism: Wolbachia endosymbiont of Delia radicum (Prokaryotes > Bacteria > Alphaproteobacteria > Wolbachia)
Genes are placed on KEGG's reference pathway by orthology. The organism may not use every step.
Class: Metabolism > Metabolism of cofactors and vitamins

## Ubiquinone biosynthesis, prokaryotes, chorismate (+ polyprenyl-PP) => ubiquinol (module M00117, partly present)
1) Chorismate <=> 4-Hydroxybenzoate. Reaction R01302. No gene is listed for this step.
2) 4-Hydroxybenzoate + all-trans-Polyprenyl diphosphate => 4-Hydroxy-3-polyprenylbenzoate. all-trans-Polyprenyl diphosphate + 4-Hydroxybenzoate <=> 4-Hydroxy-3-polyprenylbenzoate + Diphosphate (R05000, EC 2.5.1.39). Catalysed by 4-hydroxybenzoate polyprenyltransferase: ubiA (L2227_06985).
3) 4-Hydroxy-3-polyprenylbenzoate => 2-Polyprenylphenol. 2-Polyprenylphenol + CO2 <=> 4-Hydroxy-3-polyprenylbenzoate (R04985, EC 4.1.1.98). Catalysed by 4-hydroxy-3-polyprenylbenzoate decarboxylase: L2227_06990; flavin prenyltransferase: L2227_03140.
4) 2-Polyprenylphenol => 2-Polyprenyl-6-hydroxyphenol. Reaction R08768. No gene is listed for this step.
5) 2-Polyprenyl-6-hydroxyphenol => 2-Polyprenyl-6-methoxyphenol. 2-Polyprenyl-6-hydroxyphenol + S-Adenosyl-L-methionine <=> 2-Polyprenyl-6-methoxyphenol + S-Adenosyl-L-homocysteine (R08769, EC 2.1.1.222). Catalysed by 2-polyprenyl-6-hydroxyphenyl methylase / 3-demethylubiquinone-9 3-methyltransferase: ubiG (L2227_01735).
6) 2-Polyprenyl-6-methoxyphenol => 2-Methoxy-6-all-trans-polyprenyl-1,4-benzoquinol. 2-Polyprenyl-6-methoxyphenol + Oxygen <=> 2-Methoxy-6-all-trans-polyprenyl-1,4-benzoquinol + H2O (R12658, EC 1.14.13.-). Catalysed by 2-octaprenyl-6-methoxyphenol hydroxylase: ubiH (L2227_03630).
7) 2-Methoxy-6-all-trans-polyprenyl-1,4-benzoquinol => 5-Methoxy-2-methyl-3-(all-trans-polyprenyl)benzene-1,4-diol. S-Adenosyl-L-methionine + 2-Methoxy-6-all-trans-polyprenyl-1,4-benzoquinol <=> S-Adenosyl-L-homocysteine + 5-Methoxy-2-methyl-3-(all-trans-polyprenyl)benzene-1,4-diol (R09737, EC 2.1.1.201). Catalysed by demethylmenaquinone methyltransferase / 2-methoxy-6-polyprenyl-1,4-benzoquinol methylase: ubiE (L2227_00765).
8) 5-Methoxy-2-methyl-3-(all-trans-polyprenyl)benzene-1,4-diol => 3-Demethylubiquinol. 5-Methoxy-2-methyl-3-(all-trans-polyprenyl)benzene-1,4-diol + Reduced acceptor + Oxygen <=> 3-Demethylubiquinol + Acceptor + H2O (R12067, EC 1.14.99.60). Catalysed by 3-demethoxyubiquinol 3-hydroxylase: L2227_03350.
9) 3-Demethylubiquinol => Ubiquinol. S-Adenosyl-L-methionine + 3-Demethylubiquinol <=> S-Adenosyl-L-homocysteine + Ubiquinol (R12657, EC 2.1.1.64). Catalysed by 2-polyprenyl-6-hydroxyphenyl methylase / 3-demethylubiquinone-9 3-methyltransferase: ubiG.

## Further reactions
- Demethylmenaquinol => Menaquinol. Demethylmenaquinol + S-Adenosyl-L-methionine <=> Menaquinol + S-Adenosyl-L-homocysteine (R09736, EC 2.1.1.163). Catalysed by demethylmenaquinone methyltransferase / 2-methoxy-6-polyprenyl-1,4-benzoquinol methylase: ubiE.
- Links 2-Polyprenyl-3-methyl-6-methoxy-1,4-benzoquinone and 2-Polyprenyl-3-methyl-5-hydroxy-6-methoxy-1,4-benzoquinone. 2-Polyprenyl-3-methyl-6-methoxy-1,4-benzoquinone + Reduced acceptor + Oxygen <=> 2-Polyprenyl-3-methyl-5-hydroxy-6-methoxy-1,4-benzoquinone + Acceptor + H2O (R08775, EC 1.14.13.-). Catalysed by 3-demethoxyubiquinol 3-hydroxylase: L2227_03350.
- 2-Polyprenyl-6-methoxyphenol + Oxygen <=> 2-Polyprenyl-6-methoxy-1,4-benzoquinone + H2O (R08773, EC 1.14.13.-). Catalysed by 2-octaprenyl-6-methoxyphenol hydroxylase: ubiH.
- 2-Polyprenyl-6-methoxy-1,4-benzoquinone + S-Adenosyl-L-methionine <=> 2-Polyprenyl-3-methyl-6-methoxy-1,4-benzoquinone + S-Adenosyl-L-homocysteine (R08774). Catalysed by demethylmenaquinone methyltransferase / 2-methoxy-6-polyprenyl-1,4-benzoquinol methylase: ubiE.
